De Novo Triacylglycerol Biosynthesis TG(15:0/18:1(9Z)/22:5(7Z,10Z,13Z,16Z,19Z)) (SMP0088899, PW089918)

Organism: Rattus norvegicus
Category: Metabolite Pathway / Metabolic
Propagated by homology from SMP0017198

Description
A triglyceride (TG, triacylglycerol, TAG, or triacylglyceride) is an ester derived from glycerol and three fatty acids. Triglycerides are the main constituents of body fat in humans and other animals, as well as vegetable fat. They are also present in the blood to enable the bidirectional transference of adipose fat and blood glucose from the liver, and are a major component of human skin oils (Wikipedia). De novo biosynthesis of triglycerides is also known as the phosphatidic acid pathway, and it is mainly associated with the liver and adipose tissue. All membrane-localized enzymes are coloured dark green in the image. First, dihydroxyacetone phosphate (or glycerone phosphate) from glycolysis is used by the cytosolic enzyme glycerol-3-phosphate dehydrogenase [NAD(+)] to synthesize sn-glycerol 3-phosphate. Second, the mitochondrial outer membrane enzyme glycerol-3-phosphate acyltransferase esterifies an acyl-group to the sn-1 position of sn-glycerol 3-phosphate to form 1-acyl-sn-glycerol 3-phosphate (lysophosphatidic acid or LPA). The next three steps are localized to the endoplasmic reticulum membrane. The enzyme 1-acyl-sn-glycerol-3-phosphate acyltransferase converts LPA into phosphatidic acid (1,2-diacyl-sn-glycerol 3-phosphate) by esterifying an acyl-group to the sn-2 position of the glycerol backbone. Next, magnesium-dependent phosphatidate phosphatase catalyzes the conversion of phosphatidic acid into diacylglycerol. Last, the enzyme diacylglycerol O-acyltransferase synthesizes triacylglycerol from diacylglycerol and a fatty acyl-CoA.

Steps
1. NADH + Dihydroxyacetone phosphate + Hydrogen Ion => NAD + Glycerol 3-phosphate; catalyst: Glycerol-3-phosphate dehydrogenase [NAD(+)], cytoplasmic (Gpd1l)
2. Pentadecanoyl-CoA + Glycerol 3-phosphate => Coenzyme A + LPA(15:0/0:0); catalyst: Glycerol-3-phosphate acyltransferase 2, mitochondrial (Gpat2)
3. Transport: LPA(15:0/0:0) [Mitochondrial Outer Membrane] => LPA(15:0/0:0) [Endoplasmic Reticulum Membrane]
4. Oleoyl-CoA + LPA(15:0/0:0) => Coenzyme A + PA(15:0/18:1(9Z)); catalyst: 1-acylglycerol-3-phosphate O-acyltransferase 1
5. Water + PA(15:0/18:1(9Z)) => DG(15:0/18:1(9Z)/0:0) + Phosphate; catalyst: Lipin 2
6. DG(15:0/18:1(9Z)/0:0) + Clupanodonoyl-CoA => Coenzyme A + TG(15:0/18:1(9Z)/22:5(7Z,10Z,13Z,16Z,19Z)); catalyst: Diacylglycerol O-acyltransferase (Dgat1)

Linked pathways
Glycolysis via Dihydroxyacetone phosphate

Proteins
Glycerol-3-phosphate dehydrogenase [NAD(+)] (Gpd1l, D3ZAP9); Glycerol-3-phosphate acyltransferase 2, mitochondrial (Gpat2, D3ZI76); 1-acylglycerol-3-phosphate O-acyltransferase 1; Lipin 2; Diacylglycerol O-acyltransferase 1 (Dgat1, Q9ERM3)

Metabolites
Clupanodonoyl-CoA; Coenzyme A; DG(15:0/18:1(9Z)/0:0); Dihydroxyacetone phosphate; Glycerol 3-phosphate; Hydrogen Ion; LPA(15:0/0:0); NAD; NADH; Oleoyl-CoA; PA(15:0/18:1(9Z)); Pentadecanoyl-CoA; Phosphate; TG(15:0/18:1(9Z)/22:5(7Z,10Z,13Z,16Z,19Z)); Water

References
PMID 15057822, PMID 22673903